One subsystem of creole_kbase (oquinterol/GEMs-Phureja-Creole), a genome-scale metabolic model of an organism or community that the file does not name: 15 reactions.
The model file names no subsystems; reactions are grouped by the subsystem or pathway that their identifiers have in BiGG, VMH, KEGG or MetaCyc, so a group may be only a fragment of its pathway.

- H2O + FAD <=> AMP + FMN + 2 H+ in the cytosol. FAD nucleotidohydrolase (EC 3.6.1.9, 3.6.1.18), no gene assigned.
- ATP + FMN <=> PPi + FAD in the cytosol. ATP:FMN adenylyltransferase (EC 2.7.7.2), no gene assigned.
- H2O + FMN <=> Phosphate + Riboflavin in the cytosol. Riboflavin-5-phosphate phosphohydrolase (acid optimum) (EC 3.1.3.2, 3.1.3.-, 3.1.3.102), no gene assigned.
- ATP + Riboflavin <=> ADP + FMN + H+ in the cytosol. ATP:riboflavin 5'-phosphotransferase (EC 2.7.1.26), no gene assigned.
- H2O + FAD <=> AMP + FMN + 2 H+ in the d0. FAD nucleotidohydrolase (EC 3.6.1.9, 3.6.1.18), no gene assigned.
- ATP + FMN <=> PPi + FAD in the d0. ATP:FMN adenylyltransferase (EC 2.7.7.2), no gene assigned.
- H2O + FMN <=> Phosphate + Riboflavin in the d0. Riboflavin-5-phosphate phosphohydrolase (acid optimum) (EC 3.1.3.2, 3.1.3.-, 3.1.3.102), no gene assigned.
- H+ + 2 6-7-Dimethyl-8--1-D-ribityllumazine <=> Riboflavin + 4--1-D-Ribitylamino-5-aminouracil in the d0. 6,7-Dimethyl-8-(1-D-ribityl)lumazine:6,7-dimethyl-8-(1-D-ribityl) (EC 2.5.1.9), no gene assigned.
- ATP + Riboflavin <=> ADP + FMN + H+ in the d0. ATP:riboflavin 5'-phosphotransferase (EC 2.7.1.26), no gene assigned.
- 4--1-D-Ribitylamino-5-aminouracil + 3-4-dihydroxy-2-butanone4-phosphate <=> 2 H2O + Phosphate + H+ + 6-7-Dimethyl-8--1-D-ribityllumazine in the d0. 6,7-Dimethyl-8-(1-D-ribityl)lumazine:6,7-dimethyl-8-(1-D-ribityl) (EC 2.5.1.78), no gene assigned.
- H2O + 5-Amino-6--5-phosphoribitylaminouracil <=> Phosphate + 4--1-D-Ribitylamino-5-aminouracil in the d0. pyrimidine phosphatase (EC 3.1.3.104, 3.1.3.-), no gene assigned.
- 3 H2O + GTP <=> PPi + Formate + 3 H+ + 2,5-Diamino-6-(5'-phosphoribosylamino)-4-pyrimidineone in the d0. GTP 7,8-8,9-dihydrolase (pyrophosphate-forming) (EC 3.5.4.25), no gene assigned.
- D-Ribulose5-phosphate <=> Formate + H+ + 3-4-dihydroxy-2-butanone4-phosphate in the d0. 3,4-Dihydroxy-2-butanone 4-phosphate synthase (EC 4.1.99.12), no gene assigned.
- H2O + H+ + 2,5-Diamino-6-(5'-phosphoribosylamino)-4-pyrimidineone <=> NH3 + 5-Amino-6--5-phosphoribosylaminouracil in the d0. 2,5-Diamino-6-hydroxy-4-(5-phosphoribosylamino)-pyrimidine (EC 3.5.4.26), no gene assigned.
- NADP + 5-Amino-6--5-phosphoribitylaminouracil <=> NADPH + H+ + 5-Amino-6--5-phosphoribosylaminouracil in the d0. 5-amino-6-(5-phosphoribitylamino)uracil:NADP+ 1'-oxidoreductase (EC 1.1.1.193), no gene assigned.

Subsystem: Riboflavin metabolism